AGORA 1.03 Enterococcus hirae ATCC 9790: Fatty acid oxidation
Organism: Enterococcus hirae ATCC 9790
11 reactions and 5 genes.

reaction | equation | compartment | EC | gene rule | PMID
ACACT2r: acetyl-CoA C-acyltransferase (butanoyl-CoA) (r) | Acetyl-CoA + Butanoyl-CoA <=> 3-Oxohexanoyl-CoA + Coenzyme A | cytosol | 2.3.1.16, 2.3.1.9 | g.27747.CDS.2350 or g.27747.CDS.2350 | -
ACACT3r: acetyl-CoA C-acyltransferase (hexanoyl-CoA) (r) | Acetyl-CoA + Hexanoyl-CoA (n-C6:0CoA) <=> 3-Oxooctanoyl-CoA + Coenzyme A | cytosol | 2.3.1.9 | g.27747.CDS.2350 | -
ACACT4r: acetyl-CoA C-acyltransferase (octanoyl-CoA) (r) | Acetyl-CoA + Octanoyl-CoA (n-C8:0CoA) <=> 3-Oxodecanoyl-CoA + Coenzyme A | cytosol | 2.3.1.16, 2.3.1.9 | g.27747.CDS.2350 | -
ACACT5r: acetyl-CoA C-acyltransferase (decanoyl-CoA) (r) | Acetyl-CoA + Decanoyl-CoA (n-C10:0CoA) <=> 3-Oxododecanoyl-CoA + Coenzyme A | cytosol | 2.3.1.9 | g.27747.CDS.2350 | -
ACACT6r: acetyl-CoA C-acyltransferase (dodecanoyl-CoA) (r) | Acetyl-CoA + Dodecanoyl-CoA (n-C12:0CoA) <=> 3-Oxotetradecanoyl-CoA + Coenzyme A | cytosol | 2.3.1.16, 2.3.1.9 | g.27747.CDS.2350 | -
ACACT7r: acetyl-CoA C-acyltransferase (tetradecanoyl-CoA) (r) | Acetyl-CoA + Tetradecanoyl-CoA (n-C14:0CoA) <=> 3-oxopalmitoyl-CoA(4-) + Coenzyme A | cytosol | 2.3.1.155, 2.3.1.16, 2.3.1.9 | g.27747.CDS.2350 | -
ACOATA: Acetyl Coenzyme A Acp Transacylase | acyl carrier protein + Acetyl-CoA <=> Acetyl-ACP + Coenzyme A | cytosol | 2.3.1.-, 2.3.1.179, 2.3.1.180 | g.27747.CDS.2070 and g.27747.CDS.2103 | -
FACOAE160: fatty-acid-CoA thioesterase (hexadecanoate) | Water + Palmitoyl-CoA (n-C16:0CoA) => Coenzyme A + proton + Hexadecanoate (n-C16:0) | cytosol | 3.1.2.2, 3.1.2.22 | g.27747.CDS.95 | -
FACOAE180: fatty-acid-CoA thioesterase (octadecanoate) | Water + Stearoyl-CoA (n-C18:0CoA) => Coenzyme A + proton + octadecanoate (n-C18:0) | cytosol | 3.1.2.2 | g.27747.CDS.95 | -
FACOAE181: fatty-acid-CoA thioesterase (octadecenoate) | Water + Octadecenoyl-CoA (n-C18:1CoA) => Coenzyme A + proton + octadecenoate (n-C18:1) | cytosol | - | g.27747.CDS.95 | -
MCOATA: Malonyl Coenzyme A-Acp Transacylase | acyl carrier protein + Malonyl-CoA <=> Coenzyme A + Malonyl-[acyl-carrier protein] | cytosol | 2.3.1.-, 2.3.1.0, 2.3.1.39 | g.27747.CDS.2688 | -

Genes: g.27747.CDS.2350, g.27747.CDS.2070, g.27747.CDS.2103, g.27747.CDS.95, g.27747.CDS.2688